Lysine biosynthesis in Fructilactobacillus florum
Subsystem of Lactobacillus florum 8D (Tjmoutinho/Lactobacillus), a genome-scale metabolic model of Fructilactobacillus florum. It holds 7 reactions and 4 genes.
The model file names no subsystems; reactions are grouped by the subsystem or pathway that their identifiers have in BiGG, VMH, KEGG or MetaCyc, so a group may be only a fragment of its pathway.

1. N6-Acetyl-LL-2,6-diaminoheptanedioate amidohydrolase (rxn01972_c), EC 3.5.1.47
   H2O + N-acetyl-LL-2,6-diaminopimelate <=> Acetate + LL-2,6-Diaminopimelate  (cytosol)
   Genes: 1221538_._3_._peg_._28

2. LL-2,6-Diaminoheptanedioate 2-epimerase (rxn01974_c), EC 5.1.1.7
   LL-2,6-Diaminopimelate <=> meso-2,6-Diaminopimelate  (cytosol)
   Genes: 1221538_._3_._peg_._2

3. meso-2,6-diaminoheptanedioate carboxy-lyase (L-lysine-forming) (rxn00313_c), EC 4.1.1.20
   H+ + meso-2,6-Diaminopimelate <=> CO2 + L-Lysine  (cytosol)
   Genes: 1221538_._3_._peg_._26

4. UDP-N-acetylmuramoyl-L-alanyl-D-glutamate:(L)-meso-2,6-diaminoheptanedioate gamma-ligase (ADP-forming) (rxn02011_c), EC 6.3.2.13
   ATP + meso-2,6-Diaminopimelate + UDP-N-acetylmuramoyl-L-alanyl-D-glutamate => ADP + Phosphate + H+ + UDP-N-acetylmuramoyl-L-alanyl-D-gamma-glutamyl-meso-2-6-diaminopimelate  (cytosol)

5. UDP-N-acetylmuramoyl-L-alanyl-D-glutamyl-meso-2,6-diaminoheptanedioate:D-alanyl-D-alanine ligase(ADP-forming) (rxn03164_c), EC 6.3.2.10, 6.3.2.15
   ATP + Ala-Ala + UDP-N-acetylmuramoyl-L-alanyl-D-gamma-glutamyl-meso-2-6-diaminopimelate => ADP + Phosphate + H+ + UDP-N-acetylmuramoyl-L-alanyl-D-glutamyl-6-carboxy-L-lysyl-D-alanyl- D-alanine  (cytosol)

6. rxn03012 (rxn03012_c), EC 3.5.99.-
   L-2-Amino-6-oxopimelate => H2O + H+ + tetrahydrodipicolinate  (cytosol)

7. Acetyl-CoA:L-2,3,4,5-tetrahydrodipicolinate N2-acetyltransferase (rxn03030_c), EC 2.3.1.89
   H2O + Acetyl-CoA + tetrahydrodipicolinate <=> CoA + L-2-Acetamido-6-oxopimelate  (cytosol)
   Genes: 1221538_._3_._peg_._27